Biosynthesis of nucleotide sugars - Pigmentiphaga sp. H8
KEGG pathway pig01250
Organism: Pigmentiphaga sp. H8 (Prokaryotes > Bacteria > Betaproteobacteria > Pigmentiphaga)
Projected from a reference pathway through KEGG orthologs, so not all of it need apply to this organism.
Class: Pathway map

[UDP-MurNAc biosynthesis, Fru-6P => UDP-MurNAc (module M00995, complete in this genome)]
1. D-Fructose 6-phosphate => D-Glucosamine 6-phosphate. L-Glutamine + D-Fructose 6-phosphate <=> L-Glutamate + D-Glucosamine 6-phosphate (R00768, EC 2.6.1.16). Catalysed by glutamine---fructose-6-phosphate transaminase (isomerizing): glmS (EGT29_25630).
2. D-Glucosamine 6-phosphate => alpha-D-Glucosamine 1-phosphate. alpha-D-Glucosamine 1-phosphate <=> D-Glucosamine 6-phosphate (R02060, EC 5.4.2.10). Catalysed by phosphoglucosamine mutase: EGT29_04995, EGT29_18965.
3. alpha-D-Glucosamine 1-phosphate => N-Acetyl-alpha-D-glucosamine 1-phosphate. Acetyl-CoA + alpha-D-Glucosamine 1-phosphate <=> CoA + N-Acetyl-alpha-D-glucosamine 1-phosphate (R05332, EC 2.3.1.157). Catalysed by bifunctional UDP-N-acetylglucosamine pyrophosphorylase / glucosamine-1-phosphate N-acetyltransferase: glmU (EGT29_25620).
4. N-Acetyl-alpha-D-glucosamine 1-phosphate => UDP-N-acetyl-alpha-D-glucosamine. UTP + N-Acetyl-alpha-D-glucosamine 1-phosphate <=> Diphosphate + UDP-N-acetyl-alpha-D-glucosamine (R00416, EC 2.7.7.23). Catalysed by bifunctional UDP-N-acetylglucosamine pyrophosphorylase / glucosamine-1-phosphate N-acetyltransferase: glmU.
5. UDP-N-acetyl-alpha-D-glucosamine => UDP-N-acetyl-3-(1-carboxyvinyl)-D-glucosamine. Phosphoenolpyruvate + UDP-N-acetyl-alpha-D-glucosamine <=> UDP-N-acetyl-3-(1-carboxyvinyl)-D-glucosamine + Orthophosphate (R00660, EC 2.5.1.7). Catalysed by UDP-N-acetylglucosamine 1-carboxyvinyltransferase: murA (EGT29_24870).
6. UDP-N-acetyl-3-(1-carboxyvinyl)-D-glucosamine => UDP-N-acetylmuramate. UDP-N-acetylmuramate + NAD+ <=> UDP-N-acetyl-3-(1-carboxyvinyl)-D-glucosamine + NADH + H+ (R03191, EC 1.3.1.98). Catalysed by UDP-N-acetylmuramate dehydrogenase: EGT29_18535. Alternatively: UDP-N-acetylmuramate + NADP+ <=> UDP-N-acetyl-3-(1-carboxyvinyl)-D-glucosamine + NADPH + H+ (R03192, EC 1.3.1.98). Catalysed by UDP-N-acetylmuramate dehydrogenase: EGT29_18535.

[ADP-LDmanHep biosynthesis, sedoheptulose-7P => ADP-LDmanHep (module M00064, complete in this genome)]
1. Sedoheptulose 7-phosphate <=> D-glycero-beta-D-manno-Heptose 7-phosphate (R05645, EC 5.3.1.28). Catalysed by D-sedoheptulose 7-phosphate isomerase: EGT29_03935.
2. D-glycero-beta-D-manno-Heptose 7-phosphate => D-glycero-beta-D-manno-Heptose 1,7-bisphosphate. ATP + D-glycero-beta-D-manno-Heptose 7-phosphate <=> ADP + D-glycero-beta-D-manno-Heptose 1,7-bisphosphate (R05646, EC 2.7.1.167). Catalysed by D-glycero-beta-D-manno-heptose-7-phosphate kinase: rfaE1 (EGT29_08780).
3. D-glycero-beta-D-manno-Heptose 1,7-bisphosphate => D-glycero-beta-D-manno-Heptose 1-phosphate. D-glycero-beta-D-manno-Heptose 1,7-bisphosphate + H2O <=> D-glycero-beta-D-manno-Heptose 1-phosphate + Orthophosphate (R05647, EC 3.1.3.82). Catalysed by D-glycero-D-manno-heptose 1,7-bisphosphate phosphatase: EGT29_04115, EGT29_20495.
4. D-glycero-beta-D-manno-Heptose 1-phosphate => ADP-D-glycero-beta-D-manno-heptose. ATP + D-glycero-beta-D-manno-Heptose 1-phosphate <=> Diphosphate + ADP-D-glycero-beta-D-manno-heptose (R05644, EC 2.7.7.70). Catalysed by D-glycero-beta-D-manno-heptose 1-phosphate adenylyltransferase: rfaE2 (EGT29_03720).
5. ADP-D-glycero-beta-D-manno-heptose <=> ADP-L-glycero-beta-D-manno-heptose (R05176, EC 5.1.3.20). Catalysed by ADP-L-glycero-D-manno-heptose 6-epimerase: rfaD (EGT29_08785).

[CMP-KDO biosynthesis, ribulose-5P => CMP-KDO (module M00063, complete in this genome)]
1. D-Ribulose 5-phosphate => D-Arabinose 5-phosphate. D-Arabinose 5-phosphate <=> D-Ribulose 5-phosphate (R01530, EC 5.3.1.13). Catalysed by arabinose-5-phosphate isomerase: EGT29_04010.
2. D-Arabinose 5-phosphate => 3-Deoxy-D-manno-octulosonate 8-phosphate. 3-Deoxy-D-manno-octulosonate 8-phosphate + Orthophosphate <=> Phosphoenolpyruvate + D-Arabinose 5-phosphate + H2O (R03254, EC 2.5.1.55). Catalysed by 2-dehydro-3-deoxyphosphooctonate aldolase (KDO 8-P synthase): EGT29_11180.
3. 3-Deoxy-D-manno-octulosonate 8-phosphate => 3-Deoxy-D-manno-octulosonate. 3-Deoxy-D-manno-octulosonate 8-phosphate + H2O <=> 3-Deoxy-D-manno-octulosonate + Orthophosphate (R03350, EC 3.1.3.45). Catalysed by 3-deoxy-D-manno-octulosonate 8-phosphate phosphatase (KDO 8-P phosphatase): EGT29_04005.
4. 3-Deoxy-D-manno-octulosonate => CMP-3-deoxy-D-manno-octulosonate. CTP + 3-Deoxy-D-manno-octulosonate <=> Diphosphate + CMP-3-deoxy-D-manno-octulosonate (R03351, EC 2.7.7.38). Catalysed by 3-deoxy-manno-octulosonate cytidylyltransferase (CMP-KDO synthetase): EGT29_18465.

[UDP-MurNAc biosynthesis, anhMurNAc => UDP-MurNAc (module M00996, complete in this genome)]
1. 1,6-Anhydro-N-acetyl-beta-muramate => N-Acetylmuramic acid 6-phosphate. ATP + 1,6-Anhydro-N-acetyl-beta-muramate + H2O <=> ADP + N-Acetylmuramic acid 6-phosphate (R12755, EC 2.7.1.170). Catalysed by anhydro-N-acetylmuramic acid kinase: EGT29_22610.
2. N-Acetylmuramic acid 6-phosphate => N-Acetylmuramate. N-Acetylmuramic acid 6-phosphate + H2O <=> N-Acetylmuramate + Orthophosphate (R11785, EC 3.1.3.105). Catalysed by N-acetyl-D-muramate 6-phosphate phosphatase: gph (EGT29_08705).
3. N-Acetylmuramate => N-Acetylmuramic acid alpha-1-phosphate. N-Acetylmuramate + ATP <=> N-Acetylmuramic acid alpha-1-phosphate + ADP (R11024, EC 2.7.1.221). Catalysed by N-acetylmuramate 1-kinase: EGT29_20565.
4. N-Acetylmuramic acid alpha-1-phosphate => UDP-N-acetylmuramate. N-Acetylmuramic acid alpha-1-phosphate + UTP <=> UDP-N-acetylmuramate + Diphosphate (R11025, EC 2.7.7.99). Catalysed by N-acetyl-alpha-D-muramate 1-phosphate uridylyltransferase: EGT29_20570.

[UDP-Glc biosynthesis, Glc => UDP-Glc (module M00549, complete in this genome)]
1. alpha-D-Glucose => alpha-D-Glucose 6-phosphate. Polyphosphate + alpha-D-Glucose <=> Polyphosphate + alpha-D-Glucose 6-phosphate (R02189, EC 2.7.1.63). Catalysed by polyphosphate glucokinase: EGT29_14125.
2. alpha-D-Glucose 6-phosphate => D-Glucose 1-phosphate. D-Glucose 1-phosphate <=> alpha-D-Glucose 6-phosphate (R00959, EC 5.4.2.2). Catalysed by phosphomannomutase / phosphoglucomutase: EGT29_05005.
3. D-Glucose 1-phosphate => UDP-glucose. UTP + D-Glucose 1-phosphate <=> Diphosphate + UDP-glucose (R00289, EC 2.7.7.9). Catalysed by UTP--glucose-1-phosphate uridylyltransferase: galU (EGT29_04875).

[GDP-Man biosynthesis, Fru-6P => GDP-Man (module M01000, complete in this genome)]
1. D-Fructose 6-phosphate <=> D-Mannose 6-phosphate. D-Mannose 6-phosphate <=> D-Fructose 6-phosphate (R00772, EC 5.3.1.8). Catalysed by mannose-1-phosphate guanylyltransferase / mannose-6-phosphate isomerase: EGT29_22790.
2. D-Mannose 6-phosphate <=> D-Mannose 1-phosphate (R01818, EC 5.4.2.8). Catalysed by phosphomannomutase / phosphoglucomutase: EGT29_05005.
3. D-Mannose 1-phosphate => GDP-mannose. GTP + D-Mannose 1-phosphate <=> Diphosphate + GDP-mannose (R00885, EC 2.7.7.13). Catalysed by mannose-1-phosphate guanylyltransferase / mannose-6-phosphate isomerase: EGT29_22790.

[dTDP-L-Rha biosynthesis, Glc-1P => dTDP-L-Rha (module M00793, partly present)]
1. D-Glucose 1-phosphate => dTDP-glucose. Reaction R02328. No gene is listed for this step.
2. dTDP-glucose => dTDP-4-oxo-6-deoxy-D-glucose. dTDP-glucose <=> dTDP-4-oxo-6-deoxy-D-glucose + H2O (R06513, EC 4.2.1.46). Catalysed by dTDP-glucose 4,6-dehydratase: rfbB (EGT29_04850).
3. dTDP-4-oxo-6-deoxy-D-glucose <=> dTDP-4-dehydro-beta-L-rhamnose (R06514, EC 5.1.3.13). Catalysed by dTDP-4-dehydrorhamnose 3,5-epimerase: rfbC (EGT29_04860).
4. dTDP-4-dehydro-beta-L-rhamnose => dTDP-L-rhamnose. dTDP-L-rhamnose + NADP+ <=> dTDP-4-dehydro-beta-L-rhamnose + NADPH + H+ (R02777, EC 1.1.1.133). Catalysed by dTDP-4-dehydrorhamnose reductase: rfbD (EGT29_04855).

[GDP-DDmanHep biosynthesis, sedoheptulose-7P => GDP-DDmanHep (module M01028, partly present)]
1. Sedoheptulose 7-phosphate <=> D-glycero-alpha-D-manno-Heptose 7-phosphate (R09769, EC 5.3.1.28). Catalysed by D-sedoheptulose 7-phosphate isomerase: EGT29_03935.
2. D-glycero-alpha-D-manno-Heptose 7-phosphate => D-glycero-alpha-D-manno-Heptose 1,7-bisphosphate. Reaction R09770. No gene is listed for this step.
3. D-glycero-alpha-D-manno-Heptose 1,7-bisphosphate => D-glycero-alpha-D-manno-Heptose 1-phosphate. D-glycero-alpha-D-manno-Heptose 1,7-bisphosphate + H2O <=> D-glycero-alpha-D-manno-Heptose 1-phosphate + Orthophosphate (R09771, EC 3.1.3.83). Catalysed by D-glycero-D-manno-heptose 1,7-bisphosphate phosphatase: EGT29_04115, EGT29_20495.
4. D-glycero-alpha-D-manno-Heptose 1-phosphate => GDP-D-glycero-alpha-D-manno-heptose. Reaction R09772. No gene is listed for this step.

[UDP-Xyl/L-Ara biosynthesis, UDP-Glc => UDP-Xyl => UDP-L-Ala (module M00997, partly present)]
1. UDP-glucose => UDP-glucuronate. UDP-glucose + H2O + 2 NAD+ <=> UDP-glucuronate + 2 NADH + 2 H+ (R00286, EC 1.1.1.22). Catalysed by UDPglucose 6-dehydrogenase: EGT29_04145, EGT29_11265.
2. UDP-glucuronate => UDP-D-xylose. UDP-glucuronate <=> UDP-D-xylose + CO2 (R01384, EC 4.1.1.35). Catalysed by UDP-glucuronate decarboxylase: EGT29_04085.
3. UDP-D-xylose <=> UDP-L-arabinose. Reaction R01473. No gene is listed for this step.

[CMP-Leg5Ac7Ac biosynthesis, UDP-BacNAc4NAc => CMP-Leg5Ac7Ac (module M01011, partly present)]
1. UDP-N,N'-diacetylbacillosamine => 2,4-Diacetamido-2,4,6-trideoxy-D-mannopyranose. UDP-N,N'-diacetylbacillosamine + H2O <=> UDP + 2,4-Diacetamido-2,4,6-trideoxy-D-mannopyranose (R10187, EC 3.2.1.184). Catalysed by GDP/UDP-N,N'-diacetylbacillosamine 2-epimerase (hydrolysing): neuC (EGT29_04945).
2. 2,4-Diacetamido-2,4,6-trideoxy-D-mannopyranose => N,N'-Diacetyllegionaminate. Reaction R10304. No gene is listed for this step.
3. N,N'-Diacetyllegionaminate => CMP-N,N'-diacetyllegionaminate. CTP + N,N'-Diacetyllegionaminate <=> CMP-N,N'-diacetyllegionaminate + Diphosphate (R10182, EC 2.7.7.82). Catalysed by CMP-N,N'-diacetyllegionaminic acid synthase: EGT29_04930.

[Further reactions]
CDP-4-dehydro-6-deoxy-D-glucose => CDP-4-dehydro-3,6-dideoxy-D-glucose. CDP-4-dehydro-3,6-dideoxy-D-glucose + NAD+ + H2O <=> CDP-4-dehydro-6-deoxy-D-glucose + NADH + H+ (R03391, EC 1.17.1.1). Catalysed by CDP-4-dehydro-6-deoxyglucose reductase, E3: EGT29_07210, EGT29_10480, EGT29_12010, EGT29_12130.
CDP-4-dehydro-6-deoxy-D-glucose => CDP-4-dehydro-3,6-dideoxy-D-glucose. CDP-4-dehydro-3,6-dideoxy-D-glucose + NADP+ + H2O <=> CDP-4-dehydro-6-deoxy-D-glucose + NADPH + H+ (R03392, EC 1.17.1.1). Catalysed by CDP-4-dehydro-6-deoxyglucose reductase, E3: EGT29_07210, EGT29_10480, EGT29_12010, EGT29_12130.
UDP-glucose <=> UDP-alpha-D-galactose (R00291, EC 5.1.3.2). Catalysed by UDP-glucose 4-epimerase: galE (EGT29_22795).
alpha-D-Glucose 6-phosphate <=> D-Fructose 6-phosphate (R13199, EC 5.3.1.9). Catalysed by glucose-6-phosphate isomerase: EGT29_05010.
N-Acetyl-D-glucosamine => N-Acetyl-alpha-D-glucosamine 1-phosphate. N-Acetyl-D-glucosamine + ATP <=> N-Acetyl-alpha-D-glucosamine 1-phosphate + ADP (R08968, EC 2.7.1.162, 2.7.1.-). Catalysed by N-acetylmuramate 1-kinase: EGT29_20565.

[Modules complete in this genome]
CMP-KDO biosynthesis, ribulose-5P => CMP-KDO (M00063)
ADP-LDmanHep biosynthesis, sedoheptulose-7P => ADP-LDmanHep (M00064)
UDP-Glc biosynthesis, Glc => UDP-Glc (M00549)
UDP-GlcNAc biosynthesis, prokaryotes, Fru-6P => UDP-GlcNAc (M00909)
UDP-MurNAc biosynthesis, Fru-6P => UDP-MurNAc (M00995)
UDP-MurNAc biosynthesis, anhMurNAc => UDP-MurNAc (M00996)
GDP-Man biosynthesis, Fru-6P => GDP-Man (M01000)
